Pathway: 2-Oxocarboxylic acid metabolism - Rhodopseudomonas palustris DX-1
KEGG pathway rpx01210
Organism: Rhodopseudomonas palustris DX-1 (Prokaryotes > Bacteria > Alphaproteobacteria > Rhodopseudomonas)
Derived from the reference map by orthology, which does not show that the pathway is active here.
Only part of this genome's gene assignments is listed here.
Class: Pathway map

[Valine/isoleucine biosynthesis, pyruvate => valine / 2-oxobutanoate => isoleucine (module M00019, complete in this genome)]
1. Pyruvate => (S)-2-Acetolactate. (S)-2-Acetolactate + CO2 <=> 2 Pyruvate (R00226, EC 2.2.1.6). Catalysed by acetolactate synthase I/II/III large subunit: Rpdx1_1433, Rpdx1_1581, Rpdx1_2443, Rpdx1_3482, Rpdx1_3508, Rpdx1_3904; acetolactate synthase I/III small subunit: Rpdx1_3481.
2. (S)-2-Acetolactate <=> 3-Hydroxy-3-methyl-2-oxobutanoic acid (R05071, EC 1.1.1.86). Catalysed by ketol-acid reductoisomerase: Rpdx1_3477.
3. 3-Hydroxy-3-methyl-2-oxobutanoic acid => (R)-2,3-Dihydroxy-3-methylbutanoate. (R)-2,3-Dihydroxy-3-methylbutanoate + NADP+ <=> 3-Hydroxy-3-methyl-2-oxobutanoic acid + NADPH + H+ (R04440, EC 1.1.1.86). Catalysed by ketol-acid reductoisomerase: Rpdx1_3477.
  Alternative to steps 2-3: (S)-2-Acetolactate => (R)-2,3-Dihydroxy-3-methylbutanoate. (R)-2,3-Dihydroxy-3-methylbutanoate + NADP+ <=> (S)-2-Acetolactate + NADPH + H+ (R04439, EC 1.1.1.86). Catalysed by ketol-acid reductoisomerase: Rpdx1_3477.
4. (R)-2,3-Dihydroxy-3-methylbutanoate => 3-Methyl-2-oxobutanoic acid. (R)-2,3-Dihydroxy-3-methylbutanoate <=> 3-Methyl-2-oxobutanoic acid + H2O (R04441, EC 4.2.1.9). Catalysed by dihydroxy-acid dehydratase: Rpdx1_4059.
5. 3-Methyl-2-oxobutanoic acid <=> L-Valine. L-Valine + 2-Oxoglutarate <=> 3-Methyl-2-oxobutanoic acid + L-Glutamate (R01214, EC 2.6.1.42). Catalysed by branched-chain amino acid aminotransferase: Rpdx1_4587.
6. New starting compound: 2-Oxobutanoate => (S)-2-Aceto-2-hydroxybutanoate. Pyruvate + 2-Oxobutanoate <=> (S)-2-Aceto-2-hydroxybutanoate + CO2 (R08648, EC 2.2.1.6). Catalysed by acetolactate synthase I/II/III large subunit: Rpdx1_1433, Rpdx1_1581, Rpdx1_2443, Rpdx1_3482, Rpdx1_3508, Rpdx1_3904; acetolactate synthase I/III small subunit: Rpdx1_3481.
7. (S)-2-Aceto-2-hydroxybutanoate <=> (R)-3-Hydroxy-3-methyl-2-oxopentanoate (R05069, EC 1.1.1.86). Catalysed by ketol-acid reductoisomerase: Rpdx1_3477.
8. (R)-3-Hydroxy-3-methyl-2-oxopentanoate => (R)-2,3-Dihydroxy-3-methylpentanoate. (R)-2,3-Dihydroxy-3-methylpentanoate + NADP+ <=> (R)-3-Hydroxy-3-methyl-2-oxopentanoate + NADPH + H+ (R05068, EC 1.1.1.86). Catalysed by ketol-acid reductoisomerase: Rpdx1_3477.
9. (R)-2,3-Dihydroxy-3-methylpentanoate => (S)-3-Methyl-2-oxopentanoic acid. (R)-2,3-Dihydroxy-3-methylpentanoate <=> (S)-3-Methyl-2-oxopentanoic acid + H2O (R05070, EC 4.2.1.9). Catalysed by dihydroxy-acid dehydratase: Rpdx1_4059.
10. (S)-3-Methyl-2-oxopentanoic acid <=> L-Isoleucine. L-Isoleucine + 2-Oxoglutarate <=> (S)-3-Methyl-2-oxopentanoic acid + L-Glutamate (R02199, EC 2.6.1.42). Catalysed by branched-chain amino acid aminotransferase: Rpdx1_4587.

[Citrate cycle, first carbon oxidation, oxaloacetate => 2-oxoglutarate (module M00010, complete in this genome)]
1. Oxaloacetate + Acetyl-CoA => Citrate. Citrate + CoA <=> Acetyl-CoA + H2O + Oxaloacetate (R00351, EC 2.3.3.1). Catalysed by citrate synthase: Rpdx1_2597.
2. Citrate => Isocitrate. Citrate <=> cis-Aconitate + H2O (R01325, EC 4.2.1.3). Catalysed by aconitate hydratase: Rpdx1_0436. Then: Isocitrate <=> cis-Aconitate + H2O (R01900, EC 4.2.1.3). Catalysed by aconitate hydratase: Rpdx1_0436. Alternatively: Citrate <=> Isocitrate (R01324, EC 4.2.1.3). Catalysed by aconitate hydratase: Rpdx1_0436.
3. Isocitrate => 2-Oxoglutarate. Isocitrate + NADP+ <=> Oxalosuccinate + NADPH + H+ (R01899, EC 1.1.1.42). Catalysed by isocitrate dehydrogenase: Rpdx1_1511. Then: Oxalosuccinate <=> 2-Oxoglutarate + CO2 (R00268, EC 1.1.1.42). Catalysed by isocitrate dehydrogenase: Rpdx1_1511. Alternatively: Isocitrate + NADP+ <=> 2-Oxoglutarate + CO2 + NADPH + H+ (R00267, EC 1.1.1.42). Catalysed by isocitrate dehydrogenase: Rpdx1_1511.

[Ornithine biosynthesis, glutamate => ornithine (module M00028, complete in this genome)]
1. L-Glutamate => N-Acetyl-L-glutamate. Acetyl-CoA + L-Glutamate <=> CoA + N-Acetyl-L-glutamate (R00259, EC 2.3.1.1). Catalysed by glutamate N-acetyltransferase / amino-acid N-acetyltransferase: Rpdx1_0673; N-acetylglutamate synthase: Rpdx1_1503.
2. N-Acetyl-L-glutamate => N-Acetyl-L-glutamate 5-phosphate. ATP + N-Acetyl-L-glutamate <=> ADP + N-Acetyl-L-glutamate 5-phosphate (R02649, EC 2.7.2.8). Catalysed by acetylglutamate kinase: Rpdx1_0709.
3. N-Acetyl-L-glutamate 5-phosphate => N-Acetyl-L-glutamate 5-semialdehyde. N-Acetyl-L-glutamate 5-semialdehyde + Orthophosphate + NADP+ <=> N-Acetyl-L-glutamate 5-phosphate + NADPH + H+ (R03443, EC 1.2.1.38). Catalysed by N-acetyl-gamma-glutamyl-phosphate reductase: Rpdx1_3024.
4. N-Acetyl-L-glutamate 5-semialdehyde => N-Acetylornithine. N-Acetylornithine + 2-Oxoglutarate <=> N-Acetyl-L-glutamate 5-semialdehyde + L-Glutamate (R02283, EC 2.6.1.11). Catalysed by acetylornithine/N-succinyldiaminopimelate aminotransferase: Rpdx1_4962.
5. N-Acetylornithine => L-Ornithine. N-Acetylornithine + H2O <=> Acetate + L-Ornithine (R00669, EC 3.5.1.16). Catalysed by acetylornithine deacetylase: Rpdx1_2394, Rpdx1_2442. Alternatively: N-Acetylornithine + L-Glutamate <=> L-Ornithine + N-Acetyl-L-glutamate (R02282, EC 2.3.1.35). Catalysed by glutamate N-acetyltransferase / amino-acid N-acetyltransferase: Rpdx1_0673.

[Leucine biosynthesis, 2-oxoisovalerate => 2-oxoisocaproate (module M00432, complete in this genome)]
1. 3-Methyl-2-oxobutanoic acid + Acetyl-CoA => alpha-Isopropylmalate. alpha-Isopropylmalate + CoA <=> Acetyl-CoA + 3-Methyl-2-oxobutanoic acid + H2O (R01213, EC 2.3.3.13). Catalysed by 2-isopropylmalate synthase: Rpdx1_3463, Rpdx1_3509.
2. alpha-Isopropylmalate => (2R,3S)-3-Isopropylmalate. alpha-Isopropylmalate <=> 2-Isopropylmaleate + H2O (R03968, EC 4.2.1.33). Catalysed by 3-isopropylmalate/(R)-2-methylmalate dehydratase large subunit: Rpdx1_0395; 3-isopropylmalate/(R)-2-methylmalate dehydratase small subunit: Rpdx1_0400. Then: (2R,3S)-3-Isopropylmalate <=> 2-Isopropylmaleate + H2O (R04001, EC 4.2.1.33). Catalysed by 3-isopropylmalate/(R)-2-methylmalate dehydratase large subunit: Rpdx1_0395; 3-isopropylmalate/(R)-2-methylmalate dehydratase small subunit: Rpdx1_0400.
3. (2R,3S)-3-Isopropylmalate => 4-Methyl-2-oxopentanoate. (2R,3S)-3-Isopropylmalate + NAD+ <=> (2S)-2-Isopropyl-3-oxosuccinate + NADH + H+ (R04426, EC 1.1.1.85). Catalysed by 3-isopropylmalate dehydrogenase: Rpdx1_0409. Then: 4-Methyl-2-oxopentanoate + CO2 <=> (2S)-2-Isopropyl-3-oxosuccinate (R01652). Non-enzymatic.

[Pyruvate oxidation, pyruvate => acetyl-CoA (module M00307, complete in this genome)]
1. Pyruvate + Thiamin diphosphate => 2-(alpha-Hydroxyethyl)thiamine diphosphate. Pyruvate + Thiamin diphosphate <=> 2-(alpha-Hydroxyethyl)thiamine diphosphate + CO2 (R00014, EC 1.2.4.1, 2.2.1.6). Catalysed by pyruvate dehydrogenase E1 component subunit alpha: Rpdx1_2636; pyruvate dehydrogenase E1 component subunit beta: Rpdx1_2637; acetolactate synthase I/II/III large subunit: Rpdx1_1433, Rpdx1_1581, Rpdx1_2443, Rpdx1_3482, Rpdx1_3508, Rpdx1_3904; acetolactate synthase I/III small subunit: Rpdx1_3481.
2. 2-(alpha-Hydroxyethyl)thiamine diphosphate + Enzyme N6-(lipoyl)lysine <=> [Dihydrolipoyllysine-residue acetyltransferase] S-acetyldihydrolipoyllysine + Thiamin diphosphate (R03270, EC 1.2.4.1). Catalysed by pyruvate dehydrogenase E1 component subunit alpha: Rpdx1_2636; pyruvate dehydrogenase E1 component subunit beta: Rpdx1_2637.
3. [Dihydrolipoyllysine-residue acetyltransferase] S-acetyldihydrolipoyllysine => Acetyl-CoA + Enzyme N6-(dihydrolipoyl)lysine. Acetyl-CoA + Enzyme N6-(dihydrolipoyl)lysine <=> CoA + [Dihydrolipoyllysine-residue acetyltransferase] S-acetyldihydrolipoyllysine (R02569, EC 2.3.1.12). Catalysed by pyruvate dehydrogenase E2 component (dihydrolipoyllysine-residue acetyltransferase): Rpdx1_2639.
  Alternative to steps 1-3: Pyruvate => Acetyl-CoA. Pyruvate + CoA + NAD+ <=> Acetyl-CoA + CO2 + NADH + H+ (R00209, EC 1.2.1.104). Catalysed by pyruvate dehydrogenase E1 component subunit alpha: Rpdx1_2636; pyruvate dehydrogenase E1 component subunit beta: Rpdx1_2637; dihydrolipoyl dehydrogenase: Rpdx1_0453, Rpdx1_2640; pyruvate dehydrogenase E2 component (dihydrolipoyllysine-residue acetyltransferase): Rpdx1_2639. Alternatively: 2 Reduced ferredoxin + Acetyl-CoA + CO2 + 2 H+ <=> 2 Oxidized ferredoxin + Pyruvate + CoA (R01196, EC 1.2.7.1, 1.2.7.11). Catalysed by 2-oxoglutarate/2-oxoacid ferredoxin oxidoreductase subunit alpha: Rpdx1_4216; 2-oxoglutarate/2-oxoacid ferredoxin oxidoreductase subunit beta: Rpdx1_4215; pyruvate-ferredoxin/flavodoxin oxidoreductase: Rpdx1_4896. Alternatively: Pyruvate + CoA + Oxidized flavodoxin <=> Acetyl-CoA + CO2 + Reduced flavodoxin (R10866, EC 1.2.8.1). Catalysed by pyruvate-ferredoxin/flavodoxin oxidoreductase: Rpdx1_4896.
4. Enzyme N6-(dihydrolipoyl)lysine => Enzyme N6-(lipoyl)lysine. Enzyme N6-(dihydrolipoyl)lysine + NAD+ <=> Enzyme N6-(lipoyl)lysine + NADH + H+ (R07618, EC 1.8.1.4). Catalysed by dihydrolipoyl dehydrogenase: Rpdx1_0453, Rpdx1_2640.

[Isoleucine biosynthesis, pyruvate => 2-oxobutanoate (module M00535, partly present)]
1. Pyruvate => (R)-2-Methylmalate. Reaction R07399.
2. (R)-2-Methylmalate => 2-Methylmaleate. (R)-2-Methylmalate <=> 2-Methylmaleate + H2O (R03896, EC 4.2.1.35). Catalysed by 3-isopropylmalate/(R)-2-methylmalate dehydratase large subunit: Rpdx1_0395; 3-isopropylmalate/(R)-2-methylmalate dehydratase small subunit: Rpdx1_0400.
3. 2-Methylmaleate => D-erythro-3-Methylmalate. 2-Methylmaleate + H2O <=> D-erythro-3-Methylmalate (R03898, EC 4.2.1.35). Catalysed by 3-isopropylmalate/(R)-2-methylmalate dehydratase large subunit: Rpdx1_0395; 3-isopropylmalate/(R)-2-methylmalate dehydratase small subunit: Rpdx1_0400.
4. D-erythro-3-Methylmalate => 2-Oxobutanoate. 2-Oxobutanoate + CO2 + NADH + H+ <=> D-erythro-3-Methylmalate + NAD+ (R00994, EC 1.1.1.85). Catalysed by 3-isopropylmalate dehydrogenase: Rpdx1_0409.

[Further reactions]
  L-Aspartate => 4-Phospho-L-aspartate. ATP + L-Aspartate <=> ADP + 4-Phospho-L-aspartate (R00480, EC 2.7.2.4). Catalysed by aspartate kinase: Rpdx1_0685.
  4-Phospho-L-aspartate => L-Aspartate 4-semialdehyde. L-Aspartate 4-semialdehyde + Orthophosphate + NADP+ <=> 4-Phospho-L-aspartate + NADPH + H+ (R02291, EC 1.2.1.11). Catalysed by aspartate-semialdehyde dehydrogenase: Rpdx1_0405.
  Links 2-Oxoglutarate + L-Phenylalanine and L-Glutamate + Phenylpyruvate. L-Phenylalanine + 2-Oxoglutarate <=> Phenylpyruvate + L-Glutamate (R00694, EC 2.6.1.1). Catalysed by aspartate aminotransferase: Rpdx1_4544.
  Links 2-Oxoglutarate + L-Tyrosine and L-Glutamate + 3-(4-Hydroxyphenyl)pyruvate. L-Tyrosine + 2-Oxoglutarate <=> 3-(4-Hydroxyphenyl)pyruvate + L-Glutamate (R00734, EC 2.6.1.1). Catalysed by aspartate aminotransferase: Rpdx1_4544.
  2-Oxoglutarate => Succinyl-CoA. 2 Reduced ferredoxin + Succinyl-CoA + CO2 + 2 H+ <=> 2 Oxidized ferredoxin + 2-Oxoglutarate + CoA (R01197, EC 1.2.7.11, 1.2.7.3). Catalysed by 2-oxoglutarate/2-oxoacid ferredoxin oxidoreductase subunit alpha: Rpdx1_4216; 2-oxoglutarate/2-oxoacid ferredoxin oxidoreductase subunit beta: Rpdx1_4215; 2-oxoglutarate ferredoxin oxidoreductase subunit gamma: Rpdx1_4214.
  2-Oxoglutarate => Succinyl-CoA. 2-Oxoglutarate + CoA + NAD+ <=> Succinyl-CoA + CO2 + NADH + H+ (R08549, EC 1.2.1.105). Catalysed by 2-oxoglutarate dehydrogenase E1 component: Rpdx1_0449; dihydrolipoyl dehydrogenase: Rpdx1_0453, Rpdx1_2640; 2-oxoglutarate dehydrogenase E2 component (dihydrolipoamide succinyltransferase): Rpdx1_0450.
  2-Oxoadipate => Glutaryl-CoA. 2-Oxoadipate + CoA + NAD+ <=> Glutaryl-CoA + CO2 + NADH + H+ (R01933, EC 1.2.1.-). Catalysed by dihydrolipoyl dehydrogenase: Rpdx1_0453, Rpdx1_2640; 2-oxoglutarate dehydrogenase E2 component (dihydrolipoamide succinyltransferase): Rpdx1_0450.
  3-Methyl-2-oxobutanoic acid => 2-Methylpropanoyl-CoA. 3-Methyl-2-oxobutanoic acid + CoA + NAD+ <=> 2-Methylpropanoyl-CoA + CO2 + NADH + H+ (R01210, EC 1.2.1.25). Catalysed by dihydrolipoyl dehydrogenase: Rpdx1_0453, Rpdx1_2640.
  2-Oxobutanoate <=> (S)-2-Aminobutanoate. (S)-2-Aminobutanoate + 2-Oxoglutarate <=> 2-Oxobutanoate + L-Glutamate (R10991, EC 2.6.1.42). Catalysed by branched-chain amino acid aminotransferase: Rpdx1_4587.
  (S)-3-Methyl-2-oxopentanoic acid => (S)-2-Methylbutanoyl-CoA. (S)-3-Methyl-2-oxopentanoic acid + CoA + NAD+ <=> (S)-2-Methylbutanoyl-CoA + CO2 + NADH + H+ (R03171, EC 1.2.1.25). Catalysed by dihydrolipoyl dehydrogenase: Rpdx1_0453, Rpdx1_2640.
  Oxaloacetate <=> L-Aspartate. L-Aspartate + 2-Oxoglutarate <=> Oxaloacetate + L-Glutamate (R00355, EC 2.6.1.1). Catalysed by aspartate aminotransferase: Rpdx1_4544.
  alpha-Isopropylmalate => (2R,3S)-3-Isopropylmalate. (2R,3S)-3-Isopropylmalate <=> alpha-Isopropylmalate (R10170, EC 4.2.1.33). Catalysed by 3-isopropylmalate/(R)-2-methylmalate dehydratase large subunit: Rpdx1_0395; 3-isopropylmalate/(R)-2-methylmalate dehydratase small subunit: Rpdx1_0400.
  (2R,3S)-3-Isopropylmalate => 4-Methyl-2-oxopentanoate. (2R,3S)-3-Isopropylmalate + NAD+ <=> 4-Methyl-2-oxopentanoate + CO2 + NADH + H+ (R10052, EC 1.1.1.85). Catalysed by 3-isopropylmalate dehydrogenase: Rpdx1_0409.
  4-Methyl-2-oxopentanoate <=> L-Leucine. L-Leucine + 2-Oxoglutarate <=> 4-Methyl-2-oxopentanoate + L-Glutamate (R01090, EC 2.6.1.42). Catalysed by branched-chain amino acid aminotransferase: Rpdx1_4587.
  4-Methyl-2-oxopentanoate => 3-Methylbutanoyl-CoA. 4-Methyl-2-oxopentanoate + CoA + NAD+ <=> 3-Methylbutanoyl-CoA + CO2 + NADH + H+ (R01651, EC 1.2.1.25). Catalysed by dihydrolipoyl dehydrogenase: Rpdx1_0453, Rpdx1_2640.
  L-Alanine <=> Pyruvate. L-Alanine + Glyoxylate <=> Pyruvate + Glycine (R00369, EC 2.6.1.44). Catalysed by alanine-glyoxylate transaminase / serine-glyoxylate transaminase / serine-pyruvate transaminase: Rpdx1_0949.
  2-(2'-Methylthio)ethylmalic acid <=> 3-(2'-Methylthio)ethylmalic acid (R08620, EC 4.2.1.170). Catalysed by 3-isopropylmalate/(R)-2-methylmalate dehydratase large subunit: Rpdx1_0395.
  Links 2-Oxo-5-methylthiopentanoic acid and Homomethionine. 2-Oxo-5-methylthiopentanoic acid + L-Amino acid <=> Homomethionine + 2-Oxo acid (R08622, EC 2.6.1.-). Catalysed by branched-chain amino acid aminotransferase: Rpdx1_4587.
  2-(3'-Methylthio)propylmalic acid <=> 3-(3'-Methylthio)propylmalic acid (R08624, EC 4.2.1.170). Catalysed by 3-isopropylmalate/(R)-2-methylmalate dehydratase large subunit: Rpdx1_0395.
  Links 2-Oxo-6-methylthiohexanoic acid and Dihomomethionine. 2-Oxo-6-methylthiohexanoic acid + L-Amino acid <=> Dihomomethionine + 2-Oxo acid (R08626, EC 2.6.1.-). Catalysed by branched-chain amino acid aminotransferase: Rpdx1_4587.
  2-(4'-Methylthio)butylmalic acid <=> 3-(4'-Methylthio)butylmalic acid (R08628, EC 4.2.1.170). Catalysed by 3-isopropylmalate/(R)-2-methylmalate dehydratase large subunit: Rpdx1_0395.
  2-(5'-Methylthio)pentylmalic acid <=> 3-(5'-Methylthio)pentylmalic acid (R08634, EC 4.2.1.170). Catalysed by 3-isopropylmalate/(R)-2-methylmalate dehydratase large subunit: Rpdx1_0395.
  2-(6'-Methylthio)hexylmalic acid <=> 3-(6'-Methylthio)hexylmalic acid (R08641, EC 4.2.1.170). Catalysed by 3-isopropylmalate/(R)-2-methylmalate dehydratase large subunit: Rpdx1_0395.
  2-(7'-Methylthio)heptylmalic acid <=> 3-(7'-Methylthio)heptylmalic acid (R08645, EC 4.2.1.170). Catalysed by 3-isopropylmalate/(R)-2-methylmalate dehydratase large subunit: Rpdx1_0395.

[Modules complete in this genome]
  Valine/isoleucine biosynthesis, pyruvate => valine / 2-oxobutanoate => isoleucine (M00019)
  Ornithine biosynthesis, glutamate => ornithine (M00028)
  Citrate cycle, first carbon oxidation, oxaloacetate => 2-oxoglutarate (M00010)
  Citrate cycle, second carbon oxidation, 2-oxoglutarate => oxaloacetate (M00011)
  Leucine biosynthesis, 2-oxoisovalerate => 2-oxoisocaproate (M00432)
  Pyruvate oxidation, pyruvate => acetyl-CoA (M00307)
